One subsystem of Path2Models BMID000000140538, a genome-scale metabolic model of Pediococcus pentosaceus (strain ATCC 25745 / 183-1w): 13 reactions and 21 genes.
The model assigns no subsystems; reactions are grouped by the KEGG pathway of their KEGG reaction, so a group may be only a fragment of its pathway. Arrows are two-way because the pipeline did not curate directions.

1. ATP:(R)-glycerate 3-phosphotransferase, EC 2.7.1.31
   H(+) + 3-phospho-D-glycerate + ADP <=> D-glycerate + ATP  (intracellular)
   Genes: PEPE_RS04620 [PEPE_0955] or MetaCyc_GI4Y_955_MONOMER
   KEGG R01514

2. D-Glyceraldehyde:NAD+ oxidoreductase, EC 1.2.1.3
   H2O + D-glyceraldehyde + NAD(+) <=> 2 H(+) + NADH(2-) + D-glycerate  (intracellular)
   Genes: MetaCyc_GI4Y_1821_MONOMER
   KEGG R01752

3. propane-1,3-diol:NAD+ 1-oxidoreductase, EC 1.1.1.202
   H(+) + NADH(2-) + 3-hydroxypropanal <=> propane-1,3-diol + NAD(+)  (intracellular)
   Genes: PEPE_RS01360 [PEPE_0276] or MetaCyc_GI4Y_276_MONOMER
   KEGG R03119

4. glycerol:NAD+ 2-oxidoreductase, EC 1.1.1.1, 1.1.1.14, 1.1.1.287, 1.1.1.6, 1.1.99.22
   H(+) + NADH(2-) + glycerone <=> NAD(+) + alditol  (intracellular)
   KEGG R01034

5. ATP:glycerol 3-phosphotransferase, EC 2.7.1.30
   H(+) + sn-glycerol 3-phosphate(2-) + ADP <=> ATP + alditol  (intracellular)
   Genes: glpK [PEPE_1623] or MetaCyc_GI4Y_1623_MONOMER
   KEGG R00847

6. sn-glycerol-3-phosphate phosphohydrolase, EC 3.1.3.21
   H2O + sn-glycerol 3-phosphate(2-) <=> alditol + phosphate  (intracellular)
   Genes: glpK [PEPE_1623]
   KEGG R00841

7. UDPglucose:1,2-diacylglycerol 3-D-glucosyltransferase, EC 2.4.1.157
   H(+) + UDP + 3-D-Glucosyl-1,2-diacylglycerol <=> UDP-D-glucose(2-) + 1,2-diacyl-sn-glycerol  (intracellular)
   Genes: PEPE_RS02990 [PEPE_0612]
   KEGG R02689

8. ATP:1,2-diacylglycerol 3-phosphotransferase, EC 2.7.1.107
   H(+) + a 1,2-diacylglycerol-3-phosphate + ADP <=> ATP + 1,2-diacyl-sn-glycerol  (intracellular)
   Genes: PEPE_RS05335 [PEPE_1105] or MetaCyc_GI4Y_100_MONOMER or MetaCyc_GI4Y_1105_MONOMER or MetaCyc_GI4Y_1367_MONOMER
   KEGG R02240

9. 1,2-diacyl-sn-glycerol 3-phosphate phosphohydrolase, EC 3.1.3.4, 3.1.3.81
   1,2-diacyl-sn-glycerol + phosphate <=> a 1,2-diacylglycerol-3-phosphate + H2O  (intracellular)
   Genes: PEPE_RS05335 [PEPE_1105] or MetaCyc_GI4Y_644_MONOMER or MetaCyc_GI4Y_1446_MONOMER
   KEGG R02239

10. acyl-CoA:1-acyl-sn-glycerol-3-phosphate 2-O-acyltransferase, EC 2.3.1.51
   a 1,2-diacylglycerol-3-phosphate + CoA <=> 1-acyl-sn-glycerol 3-phosphate + acyl-CoA  (intracellular)
   Genes: PEPE_RS04235 [PEPE_0873] or MetaCyc_GI4Y_873_MONOMER
   KEGG R02241

11. acyl-CoA:sn-glycerol-3-phosphate 1-O-acyltransferase, EC 2.3.1.15
   CoA + 1-acyl-sn-glycerol 3-phosphate <=> acyl-CoA + sn-glycerol 3-phosphate(2-)  (intracellular)
   Genes: plsX [PEPE_0840] or MetaCyc_GI4Y_960_MONOMER
   KEGG R00851

12. Digalactosyl-diacylglycerol galactohydrolase, EC 3.2.1.22
   3-[alpha-D-galactosyl-(1->6)-beta-D-galactosyl]-1,2-diacyl-sn-glycerol + H2O <=> D-galactopyranose + 1,2-diacyl-3-beta-D-galactosyl-sn-glycerol  (intracellular)
   Genes: PEPE_RS02515 [PEPE_0513]
   KEGG R04470

13. ATP:glycerone phosphotransferase, EC 2.7.1.29
   H(+) + ADP + glycerone phosphate <=> ATP + glycerone  (intracellular)
   Genes: MetaCyc_GI4Y_1661_MONOMER or MetaCyc_GI4Y_1662_MONOMER
   KEGG R01011

Subsystem: Glycerolipid metabolism